Valine, leucine and isoleucine degradation in Enterobacter cloacae subsp. cloacae ENHKU01
Subsystem of Path2Models BMID000000142798, a genome-scale metabolic model of Enterobacter cloacae subsp. cloacae ENHKU01. It holds 19 reactions and 17 genes.
The model assigns no subsystems; reactions are grouped by the KEGG pathway of their KEGG reaction, so a group may be only a fragment of its pathway. Arrows are two-way because the pipeline did not curate directions.

1. succinyl-CoA:acetoacetate CoA-transferase, EC 2.8.3.5
   acetoacetate + succinyl-CoA(5-) <=> acetoacetyl-CoA(4-) + succinate(2-)  (intracellular)
   Genes: ECENHK_09230 or ECENHK_09235

2. Acetyl-CoA:acetyl-CoA C-acetyltransferase, EC 2.3.1.16, 2.3.1.9
   CoA + acetoacetyl-CoA(4-) <=> 2 acetyl-CoA(4-)  (intracellular)
   Genes: ECENHK_09225 or ECENHK_18080

3. acetyl-CoA:propanoyl-CoA 2-C-acetyltransferase, EC 2.3.1.16, 2.3.1.9
   CoA + 2-methylacetoacetyl-CoA(4-) <=> acetyl-CoA(4-) + propionyl-CoA(4-)  (intracellular)
   Genes: ECENHK_15750

4. (S)-Methylmalonate semialdehyde:NAD+ oxidoreductase (CoA-propanoylating), EC 1.2.1.27
   CoA + NAD(+) + (S)-methylmalonate semialdehyde <=> NADH(2-) + CO(2) + propionyl-CoA(4-)  (intracellular)
   Genes: ECENHK_16355

5. R07603, EC 1.2.4.4
   2 H(+) + (S)-3-methyl-2-oxovalerate + Thiamine diphosphate <=> CO(2) + 2-Methyl-1-hydroxybutyl-TPP  (intracellular)
   Genes: ECENHK_03980

6. R07604, EC 1.2.4.4
   H(+) + [Dihydrolipoyllysine-residue (2-methylpropanoyl)transferase] S-(2-methylbutanoyl)dihydrolipoyllysine + Thiamine diphosphate <=> 2-Methyl-1-hydroxybutyl-TPP + Enzyme N6-(lipoyl)lysine  (intracellular)
   Genes: ECENHK_03980

7. enzyme N6-(dihydrolipoyl)lysine:NAD+ oxidoreductase, EC 1.8.1.4
   H(+) + NADH(2-) + Enzyme N6-(lipoyl)lysine <=> dihydrolipoylprotein + NAD(+)  (intracellular)
   Genes: ECENHK_03980 or ECENHK_06615 or ECENHK_06620 or ECENHK_03970 or ECENHK_03975

8. (S)-2-methylbutanoyl-CoA:enzyme N6-(dihydrolipoyl)lysine S-(2-methylbutanoyl)transferase, EC 2.3.1.168
   dihydrolipoylprotein + 2-methylbutanoyl-CoA <=> CoA + [Dihydrolipoyllysine-residue (2-methylpropanoyl)transferase] S-(2-methylbutanoyl)dihydrolipoyllysine  (intracellular)
   Genes: ECENHK_03980

9. 3-Hydroxy-2-methylpropanoate:NAD+ oxidoreductase, EC 1.1.1.31, 1.1.1.35
   3-hydroxy-2-isobutyrate + NAD(+) <=> H(+) + NADH(2-) + (S)-methylmalonate semialdehyde  (intracellular)
   Genes: ECENHK_15745 or ECENHK_21130

10. (2S,3S)-3-hydroxy-2-methylbutanoyl-CoA:NAD+ oxidoreductase, EC 1.1.1.178, 1.1.1.35
   H(+) + NADH(2-) + 2-methylacetoacetyl-CoA(4-) <=> (2S,3S)-3-hydroxy-2-methylbutanoyl-CoA(4-) + NAD(+)  (intracellular)
   Genes: ECENHK_15745 or ECENHK_21130

11. (2S,3S)-3-Hydroxy-2-methylbutanoyl-CoA hydro-liase, EC 4.2.1.17
   H2O + 2-methylbut-2-enoyl-CoA <=> (2S,3S)-3-hydroxy-2-methylbutanoyl-CoA(4-)  (intracellular)
   Genes: ECENHK_10330 or ECENHK_15745 or ECENHK_21130

12. L-leucine:NAD+ oxidoreductase (deaminating), EC 1.4.1.9
   H(+) + NADH(2-) + NH4(+) + 4-methyl-2-oxopentanoate <=> L-leucine zwitterion + H2O + NAD(+)  (intracellular)
   Genes: ECENHK_21480

13. L-Leucine:2-oxoglutarate aminotransferase, EC 2.6.1.42, 2.6.1.6, 2.6.1.67
   4-methyl-2-oxopentanoate + L-glutamate <=> L-leucine zwitterion + 2-oxoglutarate  (intracellular)
   Genes: ECENHK_21480

14. L-Valine:2-oxoglutarate aminotransferase, EC 2.6.1.42, 2.6.1.6
   3-methyl-2-oxobutanoate + L-glutamate <=> L-valine zwitterion + 2-oxoglutarate  (intracellular)
   Genes: ECENHK_21480 or ECENHK_00940 or ECENHK_15490

15. L-Isoleucine:2-oxoglutarate aminotransferase, EC 2.6.1.42, 2.6.1.67
   2-oxoglutarate + L-isoleucine zwitterion <=> (S)-3-methyl-2-oxovalerate + L-glutamate  (intracellular)
   Genes: ECENHK_21480

16. L-Isoleucine:oxygen oxidoreductase (deaminating), EC 1.4.3.2
   H2O + L-isoleucine zwitterion + dioxygen <=> NH4(+) + hydrogen peroxide + (S)-3-methyl-2-oxovalerate  (intracellular)
   Genes: ECENHK_21480

17. L-Valine:NAD+ oxidoreductase(deaminating), EC 1.4.1.23, 1.4.1.9
   H(+) + NADH(2-) + NH4(+) + 3-methyl-2-oxobutanoate <=> L-valine zwitterion + H2O + NAD(+)  (intracellular)
   Genes: ECENHK_00940 or ECENHK_15490 or ECENHK_21480

18. 3-Hydroxyisopentyl-CoA hydro-lyase, EC 4.2.1.17
   H2O + 3-methylbut-2-enoyl-CoA <=> 3-hydroxyisovaleryl-CoA  (intracellular)
   Genes: ECENHK_10330 or ECENHK_15745 or ECENHK_21130

19. (S)-3-Hydroxyisobutyryl-CoA hydro-lyase, EC 4.2.1.17
   H2O + methacrylyl-CoA <=> (S)-3-hydroxyisobutyryl-CoA  (intracellular)
   Genes: ECENHK_10330 or ECENHK_15745 or ECENHK_21130